Biosynthesis of amino acids - Paraburkholderia caffeinilytica
KEGG pathway pcaf01230
Organism: Paraburkholderia caffeinilytica (Prokaryotes > Bacteria > Betaproteobacteria > Paraburkholderia)
Genes are placed on KEGG's reference pathway by orthology. The organism may not use every step.
Class: Pathway map

This map presents a modular architecture of the biosynthesis pathways of twenty amino acids, which may be viewed as consisting of the core part and its extensions. The core part is the KEGG module for conversion of three-carbon compounds from glyceraldehyde-3P to pyruvate, together with the pathways around serine and glycine. This KEGG module is the most conserved one in the KEGG MODULE database and is found in almost all the completely sequenced genomes. The extensions are the pathways containing the reaction modules RM001, RM033, RM032, and RM002 for biosynthesis of branched-chain amino acids (left) and basic amino acids (bottom), and the pathways for biosynthesis of histidine and aromatic amino acids (top right). It is interesting to note that the so-called essential amino acids that cannot be synthesized in human and other organisms generally appear in these extensions. Furthermore, the bottom extension of basic amino acids appears to be most divergent containing multiple pathways for lysine biosynthesis and multiple gene sets for arginine biosynthesis.

[Valine/isoleucine biosynthesis, pyruvate => valine / 2-oxobutanoate => isoleucine (module M00019, complete in this genome)]
1) Pyruvate => (S)-2-Acetolactate. (S)-2-Acetolactate + CO2 <=> 2 Pyruvate (R00226, EC 2.2.1.6). Catalysed by acetolactate synthase I/II/III large subunit: DSC91_003068, DSC91_003739, DSC91_005280, DSC91_006317, DSC91_006392; acetolactate synthase I/III small subunit: DSC91_006394.
2) (S)-2-Acetolactate <=> 3-Hydroxy-3-methyl-2-oxobutanoic acid (R05071, EC 1.1.1.86). Catalysed by ketol-acid reductoisomerase: DSC91_006396.
3) 3-Hydroxy-3-methyl-2-oxobutanoic acid => (R)-2,3-Dihydroxy-3-methylbutanoate. (R)-2,3-Dihydroxy-3-methylbutanoate + NADP+ <=> 3-Hydroxy-3-methyl-2-oxobutanoic acid + NADPH + H+ (R04440, EC 1.1.1.86). Catalysed by ketol-acid reductoisomerase: DSC91_006396.
- Alternative to steps 2-3: (S)-2-Acetolactate => (R)-2,3-Dihydroxy-3-methylbutanoate. (R)-2,3-Dihydroxy-3-methylbutanoate + NADP+ <=> (S)-2-Acetolactate + NADPH + H+ (R04439, EC 1.1.1.86). Catalysed by ketol-acid reductoisomerase: DSC91_006396.
4) (R)-2,3-Dihydroxy-3-methylbutanoate => 3-Methyl-2-oxobutanoic acid. (R)-2,3-Dihydroxy-3-methylbutanoate <=> 3-Methyl-2-oxobutanoic acid + H2O (R04441, EC 4.2.1.9). Catalysed by dihydroxy-acid dehydratase: DSC91_004497, DSC91_006132.
5) 3-Methyl-2-oxobutanoic acid <=> L-Valine. L-Valine + 2-Oxoglutarate <=> 3-Methyl-2-oxobutanoic acid + L-Glutamate (R01214, EC 2.6.1.42). Catalysed by branched-chain amino acid aminotransferase: DSC91_004695.
6) New starting compound: 2-Oxobutanoate => (S)-2-Aceto-2-hydroxybutanoate. Pyruvate + 2-Oxobutanoate <=> (S)-2-Aceto-2-hydroxybutanoate + CO2 (R08648, EC 2.2.1.6). Catalysed by acetolactate synthase I/II/III large subunit: DSC91_003068, DSC91_003739, DSC91_005280, DSC91_006317, DSC91_006392; acetolactate synthase I/III small subunit: DSC91_006394.
7) (S)-2-Aceto-2-hydroxybutanoate <=> (R)-3-Hydroxy-3-methyl-2-oxopentanoate (R05069, EC 1.1.1.86). Catalysed by ketol-acid reductoisomerase: DSC91_006396.
8) (R)-3-Hydroxy-3-methyl-2-oxopentanoate => (R)-2,3-Dihydroxy-3-methylpentanoate. (R)-2,3-Dihydroxy-3-methylpentanoate + NADP+ <=> (R)-3-Hydroxy-3-methyl-2-oxopentanoate + NADPH + H+ (R05068, EC 1.1.1.86). Catalysed by ketol-acid reductoisomerase: DSC91_006396.
9) (R)-2,3-Dihydroxy-3-methylpentanoate => (S)-3-Methyl-2-oxopentanoic acid. (R)-2,3-Dihydroxy-3-methylpentanoate <=> (S)-3-Methyl-2-oxopentanoic acid + H2O (R05070, EC 4.2.1.9). Catalysed by dihydroxy-acid dehydratase: DSC91_004497, DSC91_006132.
10) (S)-3-Methyl-2-oxopentanoic acid <=> L-Isoleucine. L-Isoleucine + 2-Oxoglutarate <=> (S)-3-Methyl-2-oxopentanoic acid + L-Glutamate (R02199, EC 2.6.1.42). Catalysed by branched-chain amino acid aminotransferase: DSC91_004695.

[Methionine biosynthesis, aspartate => homoserine => methionine (module M00017, complete in this genome)]
1) L-Aspartate => 4-Phospho-L-aspartate. ATP + L-Aspartate <=> ADP + 4-Phospho-L-aspartate (R00480, EC 2.7.2.4). Catalysed by aspartate kinase: DSC91_003858.
2) 4-Phospho-L-aspartate => L-Aspartate 4-semialdehyde. L-Aspartate 4-semialdehyde + Orthophosphate + NADP+ <=> 4-Phospho-L-aspartate + NADPH + H+ (R02291, EC 1.2.1.11). Catalysed by aspartate-semialdehyde dehydrogenase: DSC91_002870.
3) L-Aspartate 4-semialdehyde => L-Homoserine. L-Homoserine + NAD+ <=> L-Aspartate 4-semialdehyde + NADH + H+ (R01773, EC 1.1.1.3). Catalysed by homoserine dehydrogenase: DSC91_007058. Alternatively: L-Homoserine + NADP+ <=> L-Aspartate 4-semialdehyde + NADPH + H+ (R01775, EC 1.1.1.3). Catalysed by homoserine dehydrogenase: DSC91_007058.
4) L-Homoserine => O-Succinyl-L-homoserine. Succinyl-CoA + L-Homoserine <=> CoA + O-Succinyl-L-homoserine (R01777, EC 2.3.1.46). Catalysed by homoserine O-acetyltransferase/O-succinyltransferase: DSC91_005496.
5) O-Succinyl-L-homoserine => L-Cystathionine. O-Succinyl-L-homoserine + L-Cysteine <=> L-Cystathionine + Succinate (R03260, EC 2.5.1.48). Catalysed by cystathionine gamma-synthase: DSC91_007187.
6) From the product of step 3: L-Homoserine => O-Phospho-L-homoserine. ATP + L-Homoserine <=> ADP + O-Phospho-L-homoserine (R01771, EC 2.7.1.39). Catalysed by homoserine kinase type II: DSC91_002827.
7) O-Phospho-L-homoserine => L-Cystathionine. Reaction R13363. No gene is listed for this step.
8) L-Cystathionine => L-Homocysteine. L-Cystathionine + H2O <=> L-Homocysteine + Ammonia + Pyruvate (R01286, EC 4.4.1.13). Catalysed by cysteine-S-conjugate beta-lyase: DSC91_007107.
9) L-Homocysteine => L-Methionine. 5-Methyltetrahydrofolate + L-Homocysteine <=> Tetrahydrofolate + L-Methionine (R00946, EC 2.1.1.13). Catalysed by 5-methyltetrahydrofolate--homocysteine methyltransferase: DSC91_005639, DSC91_005640. Alternatively: 5-Methyltetrahydropteroyltri-L-glutamate + L-Homocysteine <=> Tetrahydropteroyltri-L-glutamate + L-Methionine (R04405, EC 2.1.1.14). Catalysed by 5-methyltetrahydropteroyltriglutamate--homocysteine methyltransferase: DSC91_000169.

[Shikimate pathway, phosphoenolpyruvate + erythrose-4P => chorismate (module M00022, complete in this genome)]
1) Phosphoenolpyruvate + D-Erythrose 4-phosphate => 2-Dehydro-3-deoxy-D-arabino-heptonate 7-phosphate. Phosphoenolpyruvate + D-Erythrose 4-phosphate + H2O <=> 2-Dehydro-3-deoxy-D-arabino-heptonate 7-phosphate + Orthophosphate (R01826, EC 2.5.1.54). Catalysed by 3-deoxy-7-phosphoheptulonate synthase: DSC91_005898.
2) 2-Dehydro-3-deoxy-D-arabino-heptonate 7-phosphate => 3-Dehydroquinate. 2-Dehydro-3-deoxy-D-arabino-heptonate 7-phosphate <=> 3-Dehydroquinate + Orthophosphate (R03083, EC 4.2.3.4). Catalysed by 3-dehydroquinate synthase: DSC91_005015.
3) 3-Dehydroquinate => 3-Dehydroshikimate. 3-Dehydroquinate <=> 3-Dehydroshikimate + H2O (R03084, EC 4.2.1.10). Catalysed by 3-dehydroquinate dehydratase II: DSC91_000925, DSC91_004842, DSC91_007511.
4) 3-Dehydroshikimate => Shikimate. Shikimate + NADP+ <=> 3-Dehydroshikimate + NADPH + H+ (R02413, EC 1.1.1.25). Catalysed by shikimate dehydrogenase: DSC91_004834.
5) Shikimate => Shikimate 3-phosphate. ATP + Shikimate <=> ADP + Shikimate 3-phosphate (R02412, EC 2.7.1.71). Catalysed by shikimate kinase: DSC91_005016.
6) Shikimate 3-phosphate => 5-O-(1-Carboxyvinyl)-3-phosphoshikimate. Phosphoenolpyruvate + Shikimate 3-phosphate <=> Orthophosphate + 5-O-(1-Carboxyvinyl)-3-phosphoshikimate (R03460, EC 2.5.1.19). Catalysed by 3-phosphoshikimate 1-carboxyvinyltransferase: DSC91_004400.
7) 5-O-(1-Carboxyvinyl)-3-phosphoshikimate => Chorismate. 5-O-(1-Carboxyvinyl)-3-phosphoshikimate <=> Chorismate + Orthophosphate (R01714, EC 4.2.3.5). Catalysed by chorismate synthase: DSC91_004138.

[Ornithine biosynthesis, glutamate => ornithine (module M00028, complete in this genome)]
1) L-Glutamate => N-Acetyl-L-glutamate. Acetyl-CoA + L-Glutamate <=> CoA + N-Acetyl-L-glutamate (R00259, EC 2.3.1.1). Catalysed by glutamate N-acetyltransferase / amino-acid N-acetyltransferase: DSC91_004879; amino-acid N-acetyltransferase: DSC91_003985.
2) N-Acetyl-L-glutamate => N-Acetyl-L-glutamate 5-phosphate. ATP + N-Acetyl-L-glutamate <=> ADP + N-Acetyl-L-glutamate 5-phosphate (R02649, EC 2.7.2.8). Catalysed by acetylglutamate kinase: DSC91_005501.
3) N-Acetyl-L-glutamate 5-phosphate => N-Acetyl-L-glutamate 5-semialdehyde. N-Acetyl-L-glutamate 5-semialdehyde + Orthophosphate + NADP+ <=> N-Acetyl-L-glutamate 5-phosphate + NADPH + H+ (R03443, EC 1.2.1.38). Catalysed by N-acetyl-gamma-glutamyl-phosphate reductase: DSC91_001022, DSC91_005099.
4) N-Acetyl-L-glutamate 5-semialdehyde => N-Acetylornithine. N-Acetylornithine + 2-Oxoglutarate <=> N-Acetyl-L-glutamate 5-semialdehyde + L-Glutamate (R02283, EC 2.6.1.11). Catalysed by acetylornithine/N-succinyldiaminopimelate aminotransferase: DSC91_004544.
5) N-Acetylornithine => L-Ornithine. N-Acetylornithine + H2O <=> Acetate + L-Ornithine (R00669, EC 3.5.1.16). Catalysed by acetylornithine deacetylase: DSC91_002660. Alternatively: N-Acetylornithine + L-Glutamate <=> L-Ornithine + N-Acetyl-L-glutamate (R02282, EC 2.3.1.35). Catalysed by glutamate N-acetyltransferase / amino-acid N-acetyltransferase: DSC91_004879.

[Glycolysis, core module involving three-carbon compounds (module M00002, complete in this genome)]
1) Glycerone phosphate <=> D-Glyceraldehyde 3-phosphate. D-Glyceraldehyde 3-phosphate <=> Glycerone phosphate (R01015, EC 5.3.1.1). Catalysed by triosephosphate isomerase (TIM): DSC91_006408.
2) D-Glyceraldehyde 3-phosphate <=> 3-Phospho-D-glyceroyl phosphate. D-Glyceraldehyde 3-phosphate + Orthophosphate + NAD+ <=> 3-Phospho-D-glyceroyl phosphate + NADH + H+ (R01061, EC 1.2.1.12). Catalysed by glyceraldehyde 3-phosphate dehydrogenase (phosphorylating): DSC91_004807.
3) 3-Phospho-D-glyceroyl phosphate <=> 3-Phospho-D-glycerate. ATP + 3-Phospho-D-glycerate <=> ADP + 3-Phospho-D-glyceroyl phosphate (R01512, EC 2.7.2.3). Catalysed by phosphoglycerate kinase: DSC91_004692.
4) 3-Phospho-D-glycerate <=> 2-Phospho-D-glycerate. 2-Phospho-D-glycerate <=> 3-Phospho-D-glycerate (R01518, EC 5.4.2.11). Catalysed by 2,3-bisphosphoglycerate-dependent phosphoglycerate mutase: DSC91_005702; 2,3-bisphosphoglycerate-dependent phosphoglycerate mutase: DSC91_004765.
5) 2-Phospho-D-glycerate <=> Phosphoenolpyruvate. 2-Phospho-D-glycerate <=> Phosphoenolpyruvate + H2O (R00658, EC 4.2.1.11). Catalysed by enolase 1/2/3: DSC91_003915.
6) Phosphoenolpyruvate => Pyruvate. ATP + Pyruvate <=> ADP + Phosphoenolpyruvate (R00200, EC 2.7.1.40). Catalysed by pyruvate kinase: DSC91_004691.

[Pentose phosphate pathway, non-oxidative phase, fructose-6P => ribose-5P (module M00007, complete in this genome)]
1) D-Fructose 6-phosphate + D-Glyceraldehyde 3-phosphate <=> D-Erythrose 4-phosphate + D-Xylulose 5-phosphate (R01067, EC 2.2.1.1). Catalysed by transketolase: DSC91_000152, DSC91_000156, DSC91_001357, DSC91_003684, DSC91_003685, DSC91_004809.
2) D-Erythrose 4-phosphate + D-Fructose 6-phosphate <=> Sedoheptulose 7-phosphate + D-Glyceraldehyde 3-phosphate. Sedoheptulose 7-phosphate + D-Glyceraldehyde 3-phosphate <=> D-Erythrose 4-phosphate + D-Fructose 6-phosphate (R08575, EC 2.2.1.2). Catalysed by transaldolase: DSC91_006292.
3) Sedoheptulose 7-phosphate + D-Glyceraldehyde 3-phosphate <=> D-Ribose 5-phosphate + D-Xylulose 5-phosphate (R01641, EC 2.2.1.1). Catalysed by transketolase: DSC91_000152, DSC91_000156, DSC91_001357, DSC91_003684, DSC91_003685, DSC91_004809.
4) D-Xylulose 5-phosphate <=> D-Ribulose 5-phosphate. D-Ribulose 5-phosphate <=> D-Xylulose 5-phosphate (R01529, EC 5.1.3.1). Catalysed by ribulose-phosphate 3-epimerase: DSC91_004914.
5) D-Ribulose 5-phosphate <=> D-Ribose 5-phosphate. D-Ribose 5-phosphate <=> D-Ribulose 5-phosphate (R01056, EC 5.3.1.6). Catalysed by ribose 5-phosphate isomerase A: DSC91_006939.

[Phenylalanine biosynthesis, chorismate => phenylpyruvate => phenylalanine (module M00024, complete in this genome)]
1) Chorismate <=> Prephenate (R01715, EC 5.4.99.5). Catalysed by chorismate mutase: DSC91_004468; chorismate mutase / prephenate dehydratase: DSC91_004403.
2) Prephenate => Phenylpyruvate. Prephenate <=> Phenylpyruvate + H2O + CO2 (R01373, EC 4.2.1.51, 4.2.1.91). Catalysed by cyclohexadienyl dehydratase: DSC91_003331, DSC91_005288; chorismate mutase / prephenate dehydratase: DSC91_004403.
3) Phenylpyruvate => L-Phenylalanine. L-Phenylalanine + 2-Oxoglutarate <=> Phenylpyruvate + L-Glutamate (R00694, EC 2.6.1.57, 2.6.1.9). Catalysed by histidinol-phosphate aminotransferase: DSC91_003306, DSC91_004978; aromatic-amino-acid transaminase: DSC91_001289, DSC91_006462.

[Citrate cycle, first carbon oxidation, oxaloacetate => 2-oxoglutarate (module M00010, complete in this genome)]
1) Oxaloacetate + Acetyl-CoA => Citrate. Citrate + CoA <=> Acetyl-CoA + H2O + Oxaloacetate (R00351, EC 2.3.3.1, 2.3.3.5). Catalysed by citrate synthase: DSC91_001222, DSC91_002877, DSC91_004591; 2-methylcitrate synthase: DSC91_002249, DSC91_002886.
2) Citrate => Isocitrate. Citrate <=> cis-Aconitate + H2O (R01325, EC 4.2.1.3). Catalysed by aconitate hydratase: DSC91_002889. Then: Isocitrate <=> cis-Aconitate + H2O (R01900, EC 4.2.1.3). Catalysed by aconitate hydratase: DSC91_002889. Alternatively: Citrate <=> Isocitrate (R01324, EC 4.2.1.3). Catalysed by aconitate hydratase: DSC91_002889.
3) Isocitrate => 2-Oxoglutarate. Isocitrate + NADP+ <=> Oxalosuccinate + NADPH + H+ (R01899, EC 1.1.1.42). Catalysed by isocitrate dehydrogenase: DSC91_000450, DSC91_004573. Then: Oxalosuccinate <=> 2-Oxoglutarate + CO2 (R00268, EC 1.1.1.42). Catalysed by isocitrate dehydrogenase: DSC91_000450, DSC91_004573. Alternatively: Isocitrate + NADP+ <=> 2-Oxoglutarate + CO2 + NADPH + H+ (R00267, EC 1.1.1.42). Catalysed by isocitrate dehydrogenase: DSC91_000450, DSC91_004573.

[Arginine biosynthesis, ornithine => arginine (module M00844, complete in this genome)]
1) Carbamoyl phosphate + L-Ornithine => L-Citrulline. Carbamoyl phosphate + L-Ornithine <=> Orthophosphate + L-Citrulline (R01398, EC 2.1.3.3). Catalysed by ornithine carbamoyltransferase: DSC91_004615.
2) L-Citrulline + L-Aspartate => N-(L-Arginino)succinate. ATP + L-Citrulline + L-Aspartate <=> AMP + Diphosphate + N-(L-Arginino)succinate (R01954, EC 6.3.4.5). Catalysed by argininosuccinate synthase: DSC91_004616.
3) N-(L-Arginino)succinate => L-Arginine + Fumarate. N-(L-Arginino)succinate <=> Fumarate + L-Arginine (R01086, EC 4.3.2.1). Catalysed by argininosuccinate lyase: DSC91_003345, DSC91_006210.

[Lysine biosynthesis, succinyl-DAP pathway, aspartate => lysine (module M00016, partly present)]
1) L-Aspartate => 4-Phospho-L-aspartate. Reaction R00480 (DSC91_003858), as in step 1 of module M00017.
2) 4-Phospho-L-aspartate => L-Aspartate 4-semialdehyde. Reaction R02291 (DSC91_002870), as in step 2 of module M00017.
3) L-Aspartate 4-semialdehyde => (2S,4S)-4-Hydroxy-2,3,4,5-tetrahydrodipicolinate. L-Aspartate 4-semialdehyde + Pyruvate <=> (2S,4S)-4-Hydroxy-2,3,4,5-tetrahydrodipicolinate + H2O (R10147, EC 4.3.3.7). Catalysed by 4-hydroxy-tetrahydrodipicolinate synthase: DSC91_000332, DSC91_001978, DSC91_001994, DSC91_002091, DSC91_002489, DSC91_002493, DSC91_002509, DSC91_002523, DSC91_002672, DSC91_003903.
4) (2S,4S)-4-Hydroxy-2,3,4,5-tetrahydrodipicolinate => 2,3,4,5-Tetrahydrodipicolinate. 2,3,4,5-Tetrahydrodipicolinate + NAD+ + H2O <=> (2S,4S)-4-Hydroxy-2,3,4,5-tetrahydrodipicolinate + NADH + H+ (R04198, EC 1.17.1.8). Catalysed by 4-hydroxy-tetrahydrodipicolinate reductase: DSC91_004799. Alternatively: 2,3,4,5-Tetrahydrodipicolinate + NADP+ + H2O <=> (2S,4S)-4-Hydroxy-2,3,4,5-tetrahydrodipicolinate + NADPH + H+ (R04199, EC 1.17.1.8). Catalysed by 4-hydroxy-tetrahydrodipicolinate reductase: DSC91_004799.
5) 2,3,4,5-Tetrahydrodipicolinate => N-Succinyl-2-L-amino-6-oxoheptanedioate. Succinyl-CoA + 2,3,4,5-Tetrahydrodipicolinate + H2O <=> CoA + N-Succinyl-2-L-amino-6-oxoheptanedioate (R04365, EC 2.3.1.117). Catalysed by 2,3,4,5-tetrahydropyridine-2,6-dicarboxylate N-succinyltransferase: DSC91_003792.
6) N-Succinyl-2-L-amino-6-oxoheptanedioate => N-Succinyl-LL-2,6-diaminoheptanedioate. N-Succinyl-LL-2,6-diaminoheptanedioate + 2-Oxoglutarate <=> N-Succinyl-2-L-amino-6-oxoheptanedioate + L-Glutamate (R04475, EC 2.6.1.17). Catalysed by acetylornithine/N-succinyldiaminopimelate aminotransferase: DSC91_004544.
7) N-Succinyl-LL-2,6-diaminoheptanedioate => LL-2,6-Diaminoheptanedioate. Reaction R02734. No gene is listed for this step.
8) LL-2,6-Diaminoheptanedioate => meso-2,6-Diaminoheptanedioate. Reaction R02735. No gene is listed for this step.
9) meso-2,6-Diaminoheptanedioate => L-Lysine. meso-2,6-Diaminoheptanedioate <=> L-Lysine + CO2 (R00451, EC 4.1.1.20). Catalysed by diaminopimelate decarboxylase: DSC91_005024.

[Histidine biosynthesis, PRPP => histidine (module M00026, partly present)]
1) 5-Phospho-alpha-D-ribose 1-diphosphate => 1-(5-Phospho-D-ribosyl)-ATP. 1-(5-Phospho-D-ribosyl)-ATP + Diphosphate <=> ATP + 5-Phospho-alpha-D-ribose 1-diphosphate (R01071, EC 2.4.2.17). Catalysed by ATP phosphoribosyltransferase: DSC91_004980; ATP phosphoribosyltransferase regulatory subunit: DSC91_003885.
2) 1-(5-Phospho-D-ribosyl)-ATP => Phosphoribosyl-AMP. 1-(5-Phospho-D-ribosyl)-ATP + H2O <=> Phosphoribosyl-AMP + Diphosphate (R04035, EC 3.6.1.31). Catalysed by phosphoribosyl-ATP pyrophosphohydrolase: DSC91_004970.
3) Phosphoribosyl-AMP => 5-(5-Phospho-D-ribosylaminoformimino)-1-(5-phosphoribosyl)-imidazole-4-carboxamide. Reaction R04037. No gene is listed for this step.
4) 5-(5-Phospho-D-ribosylaminoformimino)-1-(5-phosphoribosyl)-imidazole-4-carboxamide <=> N-(5'-Phospho-D-1'-ribulosylformimino)-5-amino-1-(5''-phospho-D-ribosyl)-4-imidazolecarboxamide (R04640, EC 5.3.1.16). Catalysed by phosphoribosylformimino-5-aminoimidazole carboxamide ribotide isomerase: DSC91_004974.
5) N-(5'-Phospho-D-1'-ribulosylformimino)-5-amino-1-(5''-phospho-D-ribosyl)-4-imidazolecarboxamide => D-erythro-1-(Imidazol-4-yl)glycerol 3-phosphate. N-(5'-Phospho-D-1'-ribulosylformimino)-5-amino-1-(5''-phospho-D-ribosyl)-4-imidazolecarboxamide + L-Glutamine <=> D-erythro-1-(Imidazol-4-yl)glycerol 3-phosphate + 1-(5'-Phosphoribosyl)-5-amino-4-imidazolecarboxamide + L-Glutamate (R04558, EC 4.3.2.10). Catalysed by imidazole glycerol-phosphate synthase subunit HisF: DSC91_004972; imidazole glycerol-phosphate synthase subunit HisH: DSC91_004975.
6) D-erythro-1-(Imidazol-4-yl)glycerol 3-phosphate => 3-(Imidazol-4-yl)-2-oxopropyl phosphate. D-erythro-1-(Imidazol-4-yl)glycerol 3-phosphate <=> 3-(Imidazol-4-yl)-2-oxopropyl phosphate + H2O (R03457, EC 4.2.1.19). Catalysed by imidazoleglycerol-phosphate dehydratase: DSC91_004977.
7) 3-(Imidazol-4-yl)-2-oxopropyl phosphate => L-Histidinol phosphate. L-Histidinol phosphate + 2-Oxoglutarate <=> 3-(Imidazol-4-yl)-2-oxopropyl phosphate + L-Glutamate (R03243, EC 2.6.1.9). Catalysed by histidinol-phosphate aminotransferase: DSC91_003306, DSC91_004978.
8) L-Histidinol phosphate => L-Histidinol. L-Histidinol phosphate + H2O <=> L-Histidinol + Orthophosphate (R03013, EC 3.1.3.15). Catalysed by histidinol-phosphatase: DSC91_005677, DSC91_005918.
9) L-Histidinol => L-Histidinal. L-Histidinol + NAD+ <=> L-Histidinal + NADH + H+ (R03012, EC 1.1.1.23). Catalysed by histidinol dehydrogenase: DSC91_004979.
10) L-Histidinal => L-Histidine. L-Histidinal + H2O + NAD+ <=> L-Histidine + NADH + H+ (R01163, EC 1.1.1.23). Catalysed by histidinol dehydrogenase: DSC91_004979.

[Tryptophan biosynthesis, chorismate => tryptophan (module M00023, partly present)]
1) Chorismate => Anthranilate. Chorismate + Ammonia <=> Anthranilate + Pyruvate + H2O (R00985, EC 4.1.3.27). Catalysed by anthranilate synthase component I: DSC91_004916; anthranilate synthase component II: DSC91_004917. Alternatively: Chorismate + L-Glutamine <=> Anthranilate + Pyruvate + L-Glutamate (R00986, EC 4.1.3.27). Catalysed by anthranilate synthase component I: DSC91_004916; anthranilate synthase component II: DSC91_004917.
2) Anthranilate => N-(5-Phospho-D-ribosyl)anthranilate. N-(5-Phospho-D-ribosyl)anthranilate + Diphosphate <=> Anthranilate + 5-Phospho-alpha-D-ribose 1-diphosphate (R01073, EC 2.4.2.18). Catalysed by anthranilate phosphoribosyltransferase: DSC91_004918.
3) N-(5-Phospho-D-ribosyl)anthranilate <=> 1-(2-Carboxyphenylamino)-1-deoxy-D-ribulose 5-phosphate (R03509, EC 5.3.1.24). Catalysed by phosphoribosylanthranilate isomerase: DSC91_002867.
4) 1-(2-Carboxyphenylamino)-1-deoxy-D-ribulose 5-phosphate => Indoleglycerol phosphate. 1-(2-Carboxyphenylamino)-1-deoxy-D-ribulose 5-phosphate <=> Indoleglycerol phosphate + CO2 + H2O (R03508, EC 4.1.1.48). Catalysed by indole-3-glycerol phosphate synthase: DSC91_004919.
5) Indoleglycerol phosphate => L-Tryptophan. L-Serine + Indoleglycerol phosphate <=> L-Tryptophan + D-Glyceraldehyde 3-phosphate + H2O (R02722, EC 4.2.1.20). Catalysed by tryptophan synthase alpha chain: DSC91_002864.

[Isoleucine biosynthesis, pyruvate => 2-oxobutanoate (module M00535, partly present)]
1) Pyruvate => (R)-2-Methylmalate. Reaction R07399. No gene is listed for this step.
2) (R)-2-Methylmalate => 2-Methylmaleate. (R)-2-Methylmalate <=> 2-Methylmaleate + H2O (R03896, EC 4.2.1.35). Catalysed by 3-isopropylmalate/(R)-2-methylmalate dehydratase large subunit: DSC91_000995, DSC91_002875, DSC91_004096; 3-isopropylmalate/(R)-2-methylmalate dehydratase small subunit: DSC91_002873, DSC91_004095, DSC91_006878.
3) 2-Methylmaleate => D-erythro-3-Methylmalate. 2-Methylmaleate + H2O <=> D-erythro-3-Methylmalate (R03898, EC 4.2.1.35). Catalysed by 3-isopropylmalate/(R)-2-methylmalate dehydratase large subunit: DSC91_000995, DSC91_002875, DSC91_004096; 3-isopropylmalate/(R)-2-methylmalate dehydratase small subunit: DSC91_002873, DSC91_004095, DSC91_006878.
4) D-erythro-3-Methylmalate => 2-Oxobutanoate. 2-Oxobutanoate + CO2 + NADH + H+ <=> D-erythro-3-Methylmalate + NAD+ (R00994, EC 1.1.1.85). Catalysed by 3-isopropylmalate dehydrogenase: DSC91_002872, DSC91_004215, DSC91_006879.

[Serine biosynthesis, glycerate-3P => serine (module M00020, partly present)]
1) 3-Phospho-D-glycerate <=> 3-Phosphonooxypyruvate. 3-Phospho-D-glycerate + NAD+ <=> 3-Phosphonooxypyruvate + NADH + H+ (R01513, EC 1.1.1.95). Catalysed by D-3-phosphoglycerate dehydrogenase / 2-oxoglutarate reductase: DSC91_005454.
2) 3-Phosphonooxypyruvate <=> O-Phospho-L-serine. O-Phospho-L-serine + 2-Oxoglutarate <=> 3-Phosphonooxypyruvate + L-Glutamate (R04173, EC 2.6.1.52). Catalysed by phosphoserine aminotransferase: DSC91_004404.
3) O-Phospho-L-serine => L-Serine. Reaction R00582. No gene is listed for this step.

[Proline biosynthesis, glutamate => proline (module M00015, partly present)]
1) L-Glutamate => L-Glutamyl 5-phosphate. Reaction R00239. No gene is listed for this step.
2) L-Glutamyl 5-phosphate => L-Glutamate 5-semialdehyde. L-Glutamate 5-semialdehyde + Orthophosphate + NADP+ <=> L-Glutamyl 5-phosphate + NADPH + H+ (R03313, EC 1.2.1.41). Catalysed by glutamate-5-semialdehyde dehydrogenase: DSC91_004793.
3) L-Glutamate 5-semialdehyde => (S)-1-Pyrroline-5-carboxylate. L-Glutamate 5-semialdehyde <=> (S)-1-Pyrroline-5-carboxylate + H2O (R03314). Non-enzymatic.
4) (S)-1-Pyrroline-5-carboxylate => L-Proline. L-Proline + NADP+ <=> (S)-1-Pyrroline-5-carboxylate + NADPH + H+ (R01251, EC 1.5.1.2). Catalysed by pyrroline-5-carboxylate reductase: DSC91_001982, DSC91_005887.

[Further reactions]
- N-Acetyl-L-citrulline => L-Citrulline. N-Acetyl-L-citrulline + H2O <=> Acetate + L-Citrulline (R09107, EC 3.5.1.16). Catalysed by acetylornithine deacetylase: DSC91_002660.
- L-Threonine => 2-Oxobutanoate. L-Threonine <=> 2-Oxobutanoate + Ammonia (R00996, EC 4.3.1.19). Catalysed by threonine dehydratase: DSC91_005811, DSC91_007124; L-serine/L-threonine ammonia-lyase: DSC91_003292.
- S-Adenosyl-L-homocysteine => S-Ribosyl-L-homocysteine. S-Adenosyl-L-homocysteine + H2O <=> S-Ribosyl-L-homocysteine + Adenine (R00194, EC 3.2.2.9). Catalysed by adenosylhomocysteine nucleosidase: DSC91_004161.
- O-Phospho-L-homoserine => L-Threonine. O-Phospho-L-homoserine + H2O <=> L-Threonine + Orthophosphate (R01466, EC 4.2.3.1). Catalysed by threonine synthase: DSC91_007059.
- D-Fructose 1,6-bisphosphate <=> D-Glyceraldehyde 3-phosphate. D-Fructose 1,6-bisphosphate <=> Glycerone phosphate + D-Glyceraldehyde 3-phosphate (R01068, EC 4.1.2.13). Catalysed by fructose-bisphosphate aldolase, class I: DSC91_001361; fructose-bisphosphate aldolase, class II: DSC91_004690.
- 3-(4-Hydroxyphenyl)pyruvate => L-Tyrosine. L-Tyrosine + 2-Oxoglutarate <=> 3-(4-Hydroxyphenyl)pyruvate + L-Glutamate (R00734, EC 2.6.1.57, 2.6.1.9). Catalysed by histidinol-phosphate aminotransferase: DSC91_003306, DSC91_004978; aromatic-amino-acid transaminase: DSC91_001289, DSC91_006462.
- Prephenate => L-Arogenate. Oxaloacetate + L-Arogenate <=> L-Aspartate + Prephenate (R01731, EC 2.6.1.57). Catalysed by aromatic-amino-acid transaminase: DSC91_001289, DSC91_006462.
- L-Arogenate => L-Phenylalanine. L-Arogenate <=> L-Phenylalanine + H2O + CO2 (R00691, EC 4.2.1.51, 4.2.1.91). Catalysed by cyclohexadienyl dehydratase: DSC91_003331, DSC91_005288; chorismate mutase / prephenate dehydratase: DSC91_004403.
- D-Ribose 5-phosphate => 5-Phospho-alpha-D-ribose 1-diphosphate. ATP + D-Ribose 5-phosphate <=> AMP + 5-Phospho-alpha-D-ribose 1-diphosphate (R01049, EC 2.7.6.1). Catalysed by ribose-phosphate pyrophosphokinase: DSC91_005754.
- 3-Methyl-2-oxobutanoic acid => alpha-Isopropylmalate. alpha-Isopropylmalate + CoA <=> Acetyl-CoA + 3-Methyl-2-oxobutanoic acid + H2O (R01213, EC 2.3.3.13). Catalysed by 2-isopropylmalate synthase: DSC91_004060.
- alpha-Isopropylmalate => (2R,3S)-3-Isopropylmalate. (2R,3S)-3-Isopropylmalate <=> alpha-Isopropylmalate (R10170, EC 4.2.1.33). Catalysed by 3-isopropylmalate/(R)-2-methylmalate dehydratase large subunit: DSC91_000995, DSC91_002875, DSC91_004096; 3-isopropylmalate/(R)-2-methylmalate dehydratase small subunit: DSC91_002873, DSC91_004095, DSC91_006878.
- (2R,3S)-3-Isopropylmalate => 4-Methyl-2-oxopentanoate. (2R,3S)-3-Isopropylmalate + NAD+ <=> 4-Methyl-2-oxopentanoate + CO2 + NADH + H+ (R10052, EC 1.1.1.85). Catalysed by 3-isopropylmalate dehydrogenase: DSC91_002872, DSC91_004215, DSC91_006879.
- L-Glutamate => L-Glutamine. ATP + L-Glutamate + Ammonia <=> ADP + Orthophosphate + L-Glutamine (R00253, EC 6.3.1.2). Catalysed by glutamine synthetase: DSC91_001067, DSC91_002159, DSC91_007478.
- L-Glutamine => L-Glutamate. 2 L-Glutamate + NADP+ <=> L-Glutamine + 2-Oxoglutarate + NADPH + H+ (R00114, EC 1.4.1.13). Catalysed by glutamate synthase (NADPH) large chain: DSC91_005009; glutamate synthase (NADPH) small chain: DSC91_005008.
- L-Threonine <=> Glycine. L-Threonine <=> Glycine + Acetaldehyde (R00751, EC 4.1.2.48). Catalysed by threonine aldolase: DSC91_000697, DSC91_002734.
- Glycine <=> L-Serine. 5,10-Methylenetetrahydrofolate + Glycine + H2O <=> Tetrahydrofolate + L-Serine (R00945, EC 2.1.2.1). Catalysed by glycine hydroxymethyltransferase: DSC91_001506, DSC91_005938.
- L-Serine => Pyruvate. L-Serine <=> Pyruvate + Ammonia (R00220, EC 4.3.1.17, 4.3.1.19). Catalysed by L-serine dehydratase: DSC91_001521, DSC91_005279; threonine dehydratase: DSC91_005811, DSC91_007124; L-serine/L-threonine ammonia-lyase: DSC91_003292.
- L-Ornithine => L-Proline. L-Ornithine <=> L-Proline + Ammonia (R00671, EC 4.3.1.12). Catalysed by ornithine cyclodeaminase: DSC91_000487, DSC91_007361.
- (S)-1-Pyrroline-5-carboxylate => L-Proline. L-Proline + NAD+ <=> (S)-1-Pyrroline-5-carboxylate + NADH + H+ (R01248, EC 1.5.1.2). Catalysed by pyrroline-5-carboxylate reductase: DSC91_001982, DSC91_005887.
- L-Phenylalanine => L-Tyrosine. Tetrahydrobiopterin + L-Phenylalanine + Oxygen <=> Dihydrobiopterin + L-Tyrosine + H2O (R01795, EC 1.14.16.1). Catalysed by phenylalanine-4-hydroxylase: DSC91_005319.
- O-Acetyl-L-serine => S-Sulfo-L-cysteine. O-Acetyl-L-serine + Thiosulfate <=> S-Sulfo-L-cysteine + Acetate (R03132, EC 2.5.1.144). Catalysed by S-sulfo-L-cysteine synthase (O-acetyl-L-serine-dependent): DSC91_004389.
- L-Histidinol => L-Histidine. L-Histidinol + 2 NAD+ + H2O <=> L-Histidine + 2 NADH + 2 H+ (R01158, EC 1.1.1.23). Catalysed by histidinol dehydrogenase: DSC91_004979.
- L-Leucine <=> 4-Methyl-2-oxopentanoate. L-Leucine + 2-Oxoglutarate <=> 4-Methyl-2-oxopentanoate + L-Glutamate (R01090, EC 2.6.1.42). Catalysed by branched-chain amino acid aminotransferase: DSC91_004695.

[Modules complete in this genome]
- Valine/isoleucine biosynthesis, pyruvate => valine / 2-oxobutanoate => isoleucine (M00019)
- Shikimate pathway, phosphoenolpyruvate + erythrose-4P => chorismate (M00022)
- Phenylalanine biosynthesis, chorismate => phenylpyruvate => phenylalanine (M00024)
- Ornithine biosynthesis, glutamate => ornithine (M00028)
- Citrate cycle, first carbon oxidation, oxaloacetate => 2-oxoglutarate (M00010)
- Glycolysis, core module involving three-carbon compounds (M00002)
- PRPP biosynthesis, ribose-5P => PRPP (M00005)
- Pentose phosphate pathway, non-oxidative phase, fructose-6P => ribose-5P (M00007)
- Methionine biosynthesis, aspartate => homoserine => methionine (M00017)
- Threonine biosynthesis, aspartate => homoserine => threonine (M00018)
- Isoleucine biosynthesis, threonine => 2-oxobutanoate => isoleucine (M00570)
- Leucine biosynthesis, 2-oxoisovalerate => 2-oxoisocaproate (M00432)
- Arginine biosynthesis, ornithine => arginine (M00844)
